# De Novo Triacylglycerol Biosynthesis TG(i-24:0/15:0/8:0) (SMP0042578, PW043482)

Organism: Homo sapiens
Category: Metabolic

## Summary
A triglyceride (TG, triacylglycerol, TAG, or triacylglyceride) is an ester derived from glycerol and three fatty acids. Triglycerides are the main constituents of body fat in humans and other animals, as well as vegetable fat. They are also present in the blood to enable the bidirectional transference of adipose fat and blood glucose from the liver, and are a major component of human skin oils. (Wikipedia) De novo biosynthesis of triglycerides is also known as the phosphatidic acid pathway, and it is mainly associated with the liver and adipose tissue. All membrane-localized enzymes are coloured dark green in the image. First, dihydroxyacetone phosphate (or glycerone phosphate) from glycolysis is used by the cytosolic enzyme glycerol-3-phosphate dehydrogenase [NAD(+)] to synthesize sn-glycerol 3-phosphate. Second, the mitochondrial outer membrane enzyme glycerol-3-phosphate acyltransferase esterifies an acyl-group to the sn-1 position of sn-glycerol 3-phosphate to form 1-acyl-sn-glycerol 3-phosphate (lysophosphatidic acid or LPA). The next three steps are localized to the endoplasmic reticulum membrane. The enzyme 1-acyl-sn-glycerol-3-phosphate acyltransferase converts LPA into phosphatidic acid (1,2-diacyl-sn-glycerol 3-phosphate) by esterifying an acyl-group to the sn-2 position of the glycerol backbone. Next, magnesium-dependent phosphatidate phosphatase catalyzes the conversion of phosphatidic acid into diacylglycerol. Last, the enzyme diacylglycerol O-acyltransferase synthesizes triacylglycerol from diacylglycerol and a fatty acyl-CoA.

## Proteins
Glycerol-3-phosphate acyltransferase 1, mitochondrial (GPAM, Q9HCL2); Glycerol-3-phosphate dehydrogenase [NAD(+)], cytoplasmic (GPD1, P21695); 1-acyl-sn-glycerol-3-phosphate acyltransferase alpha (AGPAT1, Q99943); Diacylglycerol O-acyltransferase 1 (DGAT1, O75907); Phosphatidate phosphatase LPIN1 (LPIN1, Q14693)

## Metabolites
Coenzyme A; DG(i-24:0/15:0/0:0); Dihydroxyacetone phosphate; Glycerol 3-phosphate; Hydrogen Ion; Isotetracosanoyl-CoA; LPA(i-24:0/0:0); NAD; NADH; Octanoyl-CoA; PA(i-24:0/15:0); Pentadecanoyl-CoA; Phosphate; TG(i-24:0/15:0/8:0); Water

## Steps
1. NADH + Dihydroxyacetone phosphate + Hydrogen Ion => NAD + Glycerol 3-phosphate; catalyst: Glycerol-3-phosphate dehydrogenase [NAD(+)], cytoplasmic (GPD1)
2. Isotetracosanoyl-CoA + Glycerol 3-phosphate => Coenzyme A + LPA(i-24:0/0:0); catalyst: Glycerol-3-phosphate acyltransferase 1, mitochondrial (GPAM)
3. Pentadecanoyl-CoA + LPA(i-24:0/0:0) => Coenzyme A + PA(i-24:0/15:0); catalyst: 1-acyl-sn-glycerol-3-phosphate acyltransferase alpha (AGPAT1)
4. Water + PA(i-24:0/15:0) => DG(i-24:0/15:0/0:0) + Phosphate; catalyst: Phosphatidate phosphatase LPIN1 (LPIN1)
5. DG(i-24:0/15:0/0:0) + Octanoyl-CoA => Coenzyme A + TG(i-24:0/15:0/8:0); catalyst: Diacylglycerol O-acyltransferase 1 (DGAT1)

## Linked pathways
Glycolysis via Dihydroxyacetone phosphate

## References
PMID 18238778, PMID 21873652, PMID 16214399, PMID 8944226, PMID 24549054, PMID 7772607, PMID 14702039, PMID 17974005